Tetrahydrobiopterin metabolism in Streptococcus agalactiae MRI Z1 213
Subsystem of AGORA2 Streptococcus agalactiae MRI Z1 213, a genome-scale metabolic model of Streptococcus agalactiae MRI Z1 213, version 2.01. It holds 4 reactions and 4 genes.

1. GTP Cyclohydrolase I, EC 3.5.4.16
   GTP + Water => 7,8-dihydroneopterin 3-triphosphate(4-) + Formate + proton  (cytosol)
   Genes: 1154876.3.1698_1.peg
   Rhea 17476; KEGG R00424; MetaNetX MNXR100453

2. Tetrahydrobiopterin-4A-Carbinolamine Dehydratase
   4a-hydroxytetrahydrobiopterin => 6,7-dihydrobiopterin + Water  (cytosol)
   Genes: WP_000403405.1
   MetaNetX MNXR104802

3. 6, 7-Dihydropteridine Reductase, EC 1.5.1.34
   6,7-dihydrobiopterin + proton + Nicotinamide adenine dinucleotide - reduced => Nicotinamide adenine dinucleotide + 5,6,7,8-tetrahydrobiopterin  (cytosol)
   Genes: SAG0161_RS122530 or SAG0161_RS117840
   MetaNetX MNXR97436

4. NADPH:6, 7-Dihydropteridine Oxidoreductase Ec:1.5.1.34
   6,7-dihydrobiopterin + proton + Nicotinamide adenine dinucleotide phosphate - reduced => Nicotinamide adenine dinucleotide phosphate + 5,6,7,8-tetrahydrobiopterin  (cytosol)
   Genes: SAG0161_RS122530 or SAG0161_RS117840
   MetaNetX MNXR105334